Lactobacillus rhamnosus LRHMDP2 (Tjmoutinho/Lactobacillus): Ubiquinone and other terpenoid-quinone biosynthesis
Organism: Lacticaseibacillus rhamnosus LRHMDP2
7 reactions and 6 genes.
The model file names no subsystems; reactions are grouped by the subsystem or pathway that their identifiers have in BiGG, VMH, KEGG or MetaCyc, so a group may be only a fragment of its pathway.

- 2-Oxoglutarate + L-Tyrosine ⇌ L-Glutamate + p-hydroxyphenylpyruvate in the cytosol. L-Tyrosine:2-oxoglutarate aminotransferase (EC 2.6.1.1, 2.6.1.5, 2.6.1.57), encoded by (1203258_._5_._peg_._2872 or 1203258_._5_._peg_._48) or (1203258_._5_._peg_._2818 or 1203258_._5_._peg_._623) or (1203258_._5_._peg_._2421 or 1203258_._5_._peg_._2431).
- S-Adenosyl-L-methionine + 2-Octaprenyl-6-methoxy-1,4-benzoquinone → S-Adenosyl-homocysteine + H+ + 2-Octaprenyl-3-methyl-6-methoxy-1,4-benzoquinone in the cytosol. rxn03397_c (EC 2.1.1.201), no gene assigned.
- NADPH + O2 + H+ + 2-Octaprenyl-3-methyl-6-methoxy-1,4-benzoquinone → H2O + NADP + 2-Octaprenyl-3-methyl-5-hydroxy-6-methoxy-1,4-benzoquinone in the cytosol. 2-Octaprenyl-3-methyl-6-methoxy-1,4-benzoquinone ,NADPH2:oxygen oxidoreductase (EC 1.14.13.-), no gene assigned.
- S-Adenosyl-L-methionine + 2-Octaprenyl-3-methyl-5-hydroxy-6-methoxy-1,4-benzoquinone → S-Adenosyl-homocysteine + H+ + Ubiquinone-8 in the cytosol. 3-demethylubiquinone-9 3-o-methyltransferase (EC 2.1.1.64), no gene assigned.
- S-Adenosyl-L-methionine + 2-Octaprenyl-6-hydroxyphenol → S-Adenosyl-homocysteine + H+ + 2-Octaprenyl-6-methoxyphenol in the cytosol. S-adenosyl-L-methionine:3-(all-trans-octaprenyl)benzene-1,2-diol 2-O-methyltransferase (EC 2.1.1.222), no gene assigned.
- 4-Hydroxybenzoate + Farnesylfarnesylgeraniol → PPi + H+ + 3-Octaprenyl-4-hydroxybenzoate in the cytosol. all-trans-octaprenyl-diphosphate:4-hydroxybenzoate 3-octaprenyltransferase (EC 2.5.1.-, 2.5.1.39), no gene assigned.
- H+ + 3-Octaprenyl-4-hydroxybenzoate → CO2 + 2-Octaprenylphenol in the cytosol. 3-octaprenyl-4-hydroxybenzoate carboxy-lyase (EC 4.1.1.-), no gene assigned.